Pathway: Metabolic pathways - Paenibacillus lentus (part 5 of 7)
KEGG pathway plen01100
Organism: Paenibacillus lentus (Prokaryotes > Bacteria > Bacilli > Paenibacillus)
Genes are placed on KEGG's reference pathway by orthology. The organism may not use every step.

Further reactions:
- S-Adenosyl-L-homocysteine <=> S-Ribosyl-L-homocysteine. S-Adenosyl-L-homocysteine + H2O <=> S-Ribosyl-L-homocysteine + Adenine (R00194, EC 3.2.2.9). Catalysed by adenosylhomocysteine nucleosidase: EIM92_13010.
- 7,8-Dihydroneopterin 3'-triphosphate <=> 6-Pyruvoyltetrahydropterin. 7,8-Dihydroneopterin 3'-triphosphate <=> 6-Pyruvoyltetrahydropterin + Triphosphate (R04286, EC 4.2.3.12). Catalysed by 6-pyruvoyltetrahydropterin/6-carboxytetrahydropterin synthase: queD.
- Ammonia <=> L-Glutamine. ATP + L-Glutamate + Ammonia <=> ADP + Orthophosphate + L-Glutamine (R00253, EC 6.3.1.2). Catalysed by glutamine synthetase: glnA (EIM92_15350).
- L-Aspartate 4-semialdehyde <=> L-2,4-Diaminobutanoate. L-Glutamate + L-Aspartate 4-semialdehyde <=> 2-Oxoglutarate + L-2,4-Diaminobutanoate (R06977, EC 2.6.1.76). Catalysed by diaminobutyrate-2-oxoglutarate transaminase: ectB (EIM92_07580).
- O-Phospho-L-homoserine <=> L-Threonine. O-Phospho-L-homoserine + H2O <=> L-Threonine + Orthophosphate (R01466, EC 4.2.3.1). Catalysed by threonine synthase: EIM92_10300.
- Ascorbate <=> L-Ascorbate 6-phosphate. Protein N(pi)-phospho-L-histidine + Ascorbate <=> Protein histidine + L-Ascorbate 6-phosphate (R07671, EC 2.7.1.194). Catalysed by ascorbate PTS system EIIB component: EIM92_02480; ascorbate PTS system EIIC component: EIM92_02475.
- L-Xylulose 5-phosphate <=> L-Ribulose 5-phosphate. L-Ribulose 5-phosphate <=> L-Xylulose 5-phosphate (R03244, EC 5.1.3.22). Catalysed by L-ribulose-5-phosphate 3-epimerase: EIM92_02520.
- L-Ribulose 5-phosphate <=> D-Xylulose 5-phosphate (R05850, EC 5.1.3.4). Catalysed by L-ribulose-5-phosphate 4-epimerase: EIM92_16375.
- L-Serine <=> Pyruvate. L-Serine <=> Pyruvate + Ammonia (R00220, EC 4.3.1.17, 4.3.1.19). Catalysed by L-serine dehydratase: sdaAA (EIM92_17195), sdaAB (EIM92_17200); threonine dehydratase: ilvA.
- 3-Aminopropanal <=> beta-Alanine. 3-Aminopropanal + NAD+ + H2O <=> beta-Alanine + NADH + H+ (R00904, EC 1.2.1.3). Catalysed by aldehyde dehydrogenase (NAD+): EIM92_16485.
- Decaprenol phosphate + UDP-N-acetyl-D-glucosamine <=> GlcNAc-pyrophosphoryldecaprenol. UDP-N-acetyl-D-glucosamine + Decaprenol phosphate <=> UMP + GlcNAc-pyrophosphoryldecaprenol (R12075, EC 2.7.8.35). Catalysed by UDP-GlcNAc:undecaprenyl-phosphate/decaprenyl-phosphate GlcNAc-1-phosphate transferase: EIM92_06465.
- S-Adenosyl-L-homocysteine <=> L-Homocysteine. S-Adenosyl-L-homocysteine + H2O <=> Adenosine + L-Homocysteine (R00192, EC 3.13.2.1). Catalysed by adenosylhomocysteinase: EIM92_12535.
- 1D-myo-Inositol 3-phosphate <=> myo-Inositol. 1D-myo-Inositol 3-phosphate + H2O <=> myo-Inositol + Orthophosphate (R01187, EC 3.1.3.25). Catalysed by myo-inositol-1(or 4)-monophosphatase: EIM92_00240, EIM92_09060.
- N4-Acetylaminobutanal <=> 4-Acetamidobutanoate. N4-Acetylaminobutanal + NAD+ + H2O <=> 4-Acetamidobutanoate + NADH + H+ (R05050, EC 1.2.1.3). Catalysed by aldehyde dehydrogenase (NAD+): EIM92_16485.
- Dihydrolipoylprotein <=> Lipoylprotein. Dihydrolipoylprotein + NAD+ <=> Lipoylprotein + NADH + H+ (R03815, EC 1.8.1.4). Catalysed by dihydrolipoyl dehydrogenase: lpdA.
- 1-Acyl-sn-glycerol 3-phosphate <=> Phosphatidate. Phosphatidate + CoA <=> 1-Acyl-sn-glycerol 3-phosphate + Acyl-CoA (R02241, EC 2.3.1.51). Catalysed by 1-acyl-sn-glycerol-3-phosphate acyltransferase: EIM92_14120.
- 2,5-Dioxopentanoate <=> 2-Oxoglutarate. 2,5-Dioxopentanoate + NADP+ + H2O <=> 2-Oxoglutarate + NADPH + H+ (R00264, EC 1.2.1.3). Catalysed by aldehyde dehydrogenase (NAD+): EIM92_16485.
- (S)-1-Pyrroline-5-carboxylate <=> L-Proline. L-Proline + NAD+ <=> (S)-1-Pyrroline-5-carboxylate + NADH + H+ (R01248, EC 1.5.1.2). Catalysed by pyrroline-5-carboxylate reductase: proC.
- alpha-D-Glucose 6-phosphate <=> D-Glucose 1-phosphate. D-Glucose 1-phosphate <=> alpha-D-Glucose 6-phosphate (R00959, EC 5.4.2.2). Catalysed by phosphoglucomutase: EIM92_06445.
- Pectin <=> Pectate. Pectin + n H2O <=> n Methanol + Pectate (R02362, EC 3.1.1.11). Catalysed by pectinesterase: EIM92_21350.
- L-Arogenate <=> L-Phenylalanine. L-Arogenate <=> L-Phenylalanine + H2O + CO2 (R00691, EC 4.2.1.51). Catalysed by prephenate dehydratase: pheA.
- Nitrate <=> Nitrite. Nitrate + Hydroquinone <=> Nitrite + Quinone + H2O (R09497, EC 1.7.5.1). Catalysed by nitrate reductase / nitrite oxidoreductase, alpha subunit: EIM92_09405; nitrate reductase / nitrite oxidoreductase, beta subunit: narH; nitrate reductase gamma subunit: narI.
- UDP-N-acetyl-alpha-D-glucosamine <=> UDP-N-acetyl-D-mannosamine (R00420, EC 5.1.3.14). Catalysed by UDP-N-acetylglucosamine 2-epimerase (non-hydrolysing): EIM92_06325, EIM92_21075.
- UDP-alpha-D-galactose <=> UDP-alpha-D-galactofuranose (R00505, EC 5.4.99.9). Catalysed by UDP-galactopyranose mutase: glf (EIM92_22805).
- D-Ribose 5-phosphate <=> 5-Phospho-alpha-D-ribose 1-diphosphate. ATP + D-Ribose 5-phosphate <=> AMP + 5-Phospho-alpha-D-ribose 1-diphosphate (R01049, EC 2.7.6.1). Catalysed by ribose-phosphate pyrophosphokinase: EIM92_03845, EIM92_04475.
- D-Ribose 5-phosphate + D-Glyceraldehyde 3-phosphate + L-Glutamine <=> Pyridoxal phosphate. D-Ribose 5-phosphate + D-Glyceraldehyde 3-phosphate + L-Glutamine <=> Pyridoxal phosphate + L-Glutamate + 3 H2O + Orthophosphate (R10089, EC 4.3.3.6). Catalysed by pyridoxal 5'-phosphate synthase pdxS subunit: pdxS (EIM92_01840), pdxS (EIM92_04240); pyridoxal 5'-phosphate synthase pdxT subunit: pdxT (EIM92_04235).
- 2-Oxoadipate <=> Glutaryl-CoA. 2-Oxoadipate + CoA + NAD+ <=> Glutaryl-CoA + CO2 + NADH + H+ (R01933, EC 1.2.1.-). Catalysed by dihydrolipoyl dehydrogenase: lpdA.
- Malonyl-[acyl-carrier protein] + Hexadecanoyl-[acp] <=> 3-Oxostearoyl-[acp]. Hexadecanoyl-[acp] + Malonyl-[acyl-carrier protein] <=> 3-Oxostearoyl-[acp] + Acyl-carrier protein + CO2 (R07762, EC 2.3.1.179). Catalysed by 3-oxoacyl-[acyl-carrier-protein] synthase II: fabF.
- 3-Oxostearoyl-[acp] <=> (3R)-3-Hydroxyoctadecanoyl-[acyl-carrier protein]. 3-Oxostearoyl-[acp] + NADPH + H+ <=> (3R)-3-Hydroxyoctadecanoyl-[acyl-carrier protein] + NADP+ (R07763, EC 1.1.1.100). Catalysed by 3-oxoacyl-[acyl-carrier protein] reductase: EIM92_05795, EIM92_08780, EIM92_16050, EIM92_17510, fabG.
- (3R)-3-Hydroxyoctadecanoyl-[acyl-carrier protein] <=> (2E)-Octadecenoyl-[acp]. (3R)-3-Hydroxyoctadecanoyl-[acyl-carrier protein] <=> (2E)-Octadecenoyl-[acp] + H2O (R07764, EC 2.3.1.-, 4.2.1.-). Catalysed by 3-hydroxyacyl-[acyl-carrier-protein] dehydratase: fabZ.
- (2E)-Octadecenoyl-[acp] <=> Octadecanoyl-[acyl-carrier protein]. (2E)-Octadecenoyl-[acp] + NADH + H+ <=> Octadecanoyl-[acyl-carrier protein] + NAD+ (R07765, EC 1.3.1.9). Catalysed by enoyl-[acyl-carrier protein] reductase I: fabI; enoyl-[acyl-carrier protein] reductase II: EIM92_10485.
- Octanoic acid <=> [Lipoyl-carrier protein E2]-N6-octanoyl-L-lysine. ATP + Octanoic acid + Lipoyl-carrier protein E2 <=> [Lipoyl-carrier protein E2]-N6-octanoyl-L-lysine + AMP + Diphosphate (R12429, EC 6.3.1.20). Catalysed by lipoate---protein ligase: EIM92_20645.
- CoA <=> Acyl-carrier protein. CoA + Apo-[acyl-carrier protein] <=> Adenosine 3',5'-bisphosphate + Acyl-carrier protein (R01625, EC 2.7.8.7, 2.7.8.-). Catalysed by holo-[acyl-carrier protein] synthase: EIM92_00365; 4'-phosphopantetheinyl transferase: EIM92_05535.
- Acetoacetyl-CoA <=> (S)-3-Hydroxybutanoyl-CoA. (S)-3-Hydroxybutanoyl-CoA + NADP+ <=> Acetoacetyl-CoA + NADPH + H+ (R01976, EC 1.1.1.157). Catalysed by 3-hydroxybutyryl-CoA dehydrogenase: EIM92_14465, EIM92_22045.
- Propanoyl-CoA <=> Propanoyl phosphate. Propanoyl-CoA + Orthophosphate <=> Propanoyl phosphate + CoA (R00921, EC 2.3.1.8). Catalysed by putative phosphotransacetylase: pduL.
- Propanoyl-CoA <=> Enzyme N6-(S-propyldihydrolipoyl)lysine. Propanoyl-CoA + Enzyme N6-(dihydrolipoyl)lysine <=> CoA + Enzyme N6-(S-propyldihydrolipoyl)lysine (R10998, EC 2.3.1.168). Catalysed by 2-oxoisovalerate dehydrogenase E2 component (dihydrolipoyl transacylase): EIM92_13730.
- Fumarate <=> L-Aspartate. L-Aspartate <=> Fumarate + Ammonia (R00490, EC 4.3.1.1). Catalysed by aspartate ammonia-lyase: aspA (EIM92_09875).
- L-Glutamate <=> L-Glutamine. L-Glutamine + H2O <=> L-Glutamate + Ammonia (R00256, EC 3.5.1.2, 6.3.5.5). Catalysed by carbamoyl-phosphate synthase large subunit: EIM92_06930, EIM92_12720; carbamoyl-phosphate synthase small subunit: EIM92_12715; phosphoribosylformylglycinamidine synthase subunit PurQ / glutaminase: purQ.
- 2-Oxoglutaramate <=> 2-Oxoglutarate. 2-Oxoglutaramate + H2O <=> 2-Oxoglutarate + Ammonia (R00269, EC 3.5.1.3). Catalysed by omega-amidase: EIM92_14650.
- L-Glutamate <=> D-Glutamate (R00260, EC 5.1.1.3). Catalysed by glutamate racemase: racE (EIM92_19255).
- Glyoxylate <=> Glycolate. Glycolate + NADP+ <=> Glyoxylate + NADPH + H+ (R00465, EC 1.1.1.79). Catalysed by glyoxylate/hydroxypyruvate/2-ketogluconate reductase: EIM92_20560.
- Ammonia <=> Hydroxylamine. Ammonia + NAD+ + H2O <=> Hydroxylamine + NADH + H+ (R00143, EC 1.7.99.1). Catalysed by hydroxylamine reductase: EIM92_11285.
- Ammonia <=> Carbamoyl phosphate. ATP + Ammonia + HCO3- <=> ADP + Carbamoyl phosphate + H2O (R00150, EC 2.7.2.2). Catalysed by carbamate kinase: EIM92_16785.
- Acetate <=> Acetyl adenylate. ATP + Acetate <=> Diphosphate + Acetyl adenylate (R00316, EC 6.2.1.1). Catalysed by acetyl-CoA synthetase: acsA.
- Acetyl adenylate <=> Acetyl-CoA. Acetyl adenylate + CoA <=> AMP + Acetyl-CoA (R00236, EC 6.2.1.1). Catalysed by acetyl-CoA synthetase: acsA.
- Acetaldehyde <=> Acetate. Acetaldehyde + NAD+ + H2O <=> Acetate + NADH + H+ (R00710, EC 1.2.1.3). Catalysed by aldehyde dehydrogenase (NAD+): EIM92_16485.
- alpha-D-Ribose 1,2-cyclic phosphate 5-phosphate <=> D-Ribose 1,5-bisphosphate. alpha-D-Ribose 1,2-cyclic phosphate 5-phosphate + H2O <=> D-Ribose 1,5-bisphosphate (R10205, EC 3.1.4.55). Catalysed by phosphoribosyl 1,2-cyclic phosphate phosphodiesterase: EIM92_20655.
- (S)-Lactate <=> Lactoyl-CoA. Lactoyl-CoA + Propanoate <=> (S)-Lactate + Propanoyl-CoA (R01449, EC 2.8.3.1). Catalysed by propionate CoA-transferase: EIM92_10495.
- Pyruvate <=> Acetyl-CoA. Acetyl-CoA + Formate <=> CoA + Pyruvate (R00212, EC 2.3.1.54). Catalysed by formate C-acetyltransferase: pflB (EIM92_13440).
- Pyruvate <=> (S)-Lactate. (S)-Lactate + NAD+ <=> Pyruvate + NADH + H+ (R00703, EC 1.1.1.27). Catalysed by L-lactate dehydrogenase: EIM92_15730.
- Pyruvate <=> L-Cysteine. L-Cysteine + H2O <=> Hydrogen sulfide + Pyruvate + Ammonia (R00782, EC 4.4.1.13). Catalysed by cysteine-S-conjugate beta-lyase: EIM92_20125.
- L-Cystine <=> Thiocysteine. L-Cystine + H2O <=> Pyruvate + Ammonia + Thiocysteine (R02408, EC 4.4.1.13). Catalysed by cysteine-S-conjugate beta-lyase: EIM92_20125.
- D-Alanine <=> D-Alanyl-D-alanine. ATP + 2 D-Alanine <=> ADP + Orthophosphate + D-Alanyl-D-alanine (R01150, EC 6.3.2.4). Catalysed by D-alanine-D-alanine ligase: EIM92_00260.
- Pyruvate <=> Mercaptopyruvate. Mercaptopyruvate + Thioredoxin <=> Hydrogen sulfide + Pyruvate + Thioredoxin disulfide (R03105, EC 2.8.1.2). Catalysed by thiosulfate/3-mercaptopyruvate sulfurtransferase: EIM92_23310.
- L-Cysteine + [Enzyme]-cysteine <=> [Enzyme]-S-sulfanylcysteine. [Enzyme]-cysteine + L-Cysteine <=> [Enzyme]-S-sulfanylcysteine + L-Alanine (R07460, EC 2.8.1.7). Catalysed by cysteine desulfurase: EIM92_10730, EIM92_12425.
- Phosphoenolpyruvate <=> Pyruvate. Nucleoside triphosphate + Pyruvate <=> NDP + Phosphoenolpyruvate (R02320, EC 2.7.1.40). Catalysed by pyruvate kinase: pyk.
- Oxaloacetate <=> L-Aspartate. L-Aspartate + H2O + Oxygen <=> Oxaloacetate + Ammonia + Hydrogen peroxide (R00357, EC 1.4.3.16). Catalysed by L-aspartate oxidase: nadB.
- L-Threonine O-3-phosphate <=> D-1-Aminopropan-2-ol O-phosphate. L-Threonine O-3-phosphate <=> D-1-Aminopropan-2-ol O-phosphate + CO2 (R06530, EC 4.1.1.81). Catalysed by threonine-phosphate decarboxylase: EIM92_20640.
- 2-Oxoglutarate <=> Succinyl-CoA. 2-Oxoglutarate + CoA + NAD+ <=> Succinyl-CoA + CO2 + NADH + H+ (R08549, EC 1.2.1.105). Catalysed by dihydrolipoyl dehydrogenase: lpdA.
- D-Glutamate <=> D-Glutamine. D-Glutamine + H2O <=> D-Glutamate + Ammonia (R01579, EC 3.5.1.2). Catalysed by phosphoribosylformylglycinamidine synthase subunit PurQ / glutaminase: purQ.
- 5'-Methylthioadenosine <=> 5'-S-Methyl-5'-thioinosine. 5'-Methylthioadenosine + H2O <=> 5'-S-Methyl-5'-thioinosine + Ammonia (R09660, EC 3.5.4.31). Catalysed by 5-methylthioadenosine/S-adenosylhomocysteine deaminase: EIM92_14445.
- 2-Hydroxy-6-oxoocta-2,4,7-trienoate <=> 3-Vinylcatechol. 3-Vinylcatechol + Oxygen <=> 2-Hydroxy-6-oxoocta-2,4,7-trienoate (R05404, EC 1.13.11.2). Catalysed by catechol 2,3-dioxygenase: EIM92_07740.
- 2-Methylpropanoyl-CoA <=> 2-Methylprop-2-enoyl-CoA. 2-Methylpropanoyl-CoA + Acceptor <=> 2-Methylprop-2-enoyl-CoA + Reduced acceptor (R02661, EC 1.3.8.7). Catalysed by acyl-CoA dehydrogenase: EIM92_15915.
- (S)-Methylmalonate semialdehyde <=> Methylmalonate. (S)-Methylmalonate semialdehyde + NAD+ + H2O <=> Methylmalonate + NADH + H+ (R03869, EC 1.2.1.3). Catalysed by aldehyde dehydrogenase (NAD+): EIM92_16485.
- 2-Methylpropanoyl-CoA <=> [Dihydrolipoyllysine-residue (2-methylpropanoyl)transferase] S-(2-methylpropanoyl)dihydrolipoyllysine. 2-Methylpropanoyl-CoA + Enzyme N6-(dihydrolipoyl)lysine <=> CoA + [Dihydrolipoyllysine-residue (2-methylpropanoyl)transferase] S-(2-methylpropanoyl)dihydrolipoyllysine (R02662, EC 2.3.1.168). Catalysed by 2-oxoisovalerate dehydrogenase E2 component (dihydrolipoyl transacylase): EIM92_13730.
- 2-Phenylacetamide <=> Phenylacetic acid. 2-Phenylacetamide + H2O <=> Phenylacetic acid + Ammonia (R02540, EC 3.5.1.4). Catalysed by amidase: EIM92_16410.
- Mandelonitrile <=> Prunasin. Prunasin + H2O <=> Mandelonitrile + D-Glucose (R02558, EC 3.2.1.21). Catalysed by beta-glucosidase: EIM92_02565, EIM92_03030, EIM92_11750, EIM92_22775, EIM92_22790, EIM92_22795; beta-glucosidase: EIM92_09125.
- Prunasin <=> Amygdalin. Prunasin + D-Glucose <=> Amygdalin + H2O (R02985, EC 3.2.1.21). Catalysed by beta-glucosidase: EIM92_02565, EIM92_03030, EIM92_11750, EIM92_22775, EIM92_22790, EIM92_22795; beta-glucosidase: EIM92_09125.
- Quercetin <=> Isoquercitrin. Isoquercitrin + H2O <=> Quercetin + beta-D-Glucose (R13065, EC 3.2.1.21). Catalysed by beta-glucosidase: EIM92_02565, EIM92_03030, EIM92_11750, EIM92_22775, EIM92_22790, EIM92_22795; beta-glucosidase: EIM92_09125.
- Itaconate <=> Itaconyl-CoA. ATP + Itaconate + CoA <=> ADP + Orthophosphate + Itaconyl-CoA (R02404, EC 6.2.1.5). Catalysed by succinyl-CoA synthetase alpha subunit: sucD; succinyl-CoA synthetase beta subunit: EIM92_17915.
- Glycerone phosphate <=> Methylglyoxal. Glycerone phosphate <=> Methylglyoxal + Orthophosphate (R01016, EC 4.2.3.3). Catalysed by methylglyoxal synthase: EIM92_14390.
- GTP <=> Guanosine 3'-diphosphate 5'-triphosphate. ATP + GTP <=> AMP + Guanosine 3'-diphosphate 5'-triphosphate (R00429, EC 2.7.6.5). Catalysed by GTP diphosphokinase / guanosine-3',5'-bis(diphosphate) 3'-diphosphatase: EIM92_10605; GTP pyrophosphokinase: EIM92_00790, EIM92_18375, EIM92_18975.
- Guanosine 3',5'-bis(diphosphate) <=> GDP. Guanosine 3',5'-bis(diphosphate) + H2O <=> GDP + Diphosphate (R00336, EC 3.1.7.2). Catalysed by GTP diphosphokinase / guanosine-3',5'-bis(diphosphate) 3'-diphosphatase: EIM92_10605.
- GDP <=> GTP. GTP + Pyruvate <=> GDP + Phosphoenolpyruvate (R00430, EC 2.7.1.40). Catalysed by pyruvate kinase: pyk.
- GTP <=> 3',5'-Cyclic GMP. GTP <=> 3',5'-Cyclic GMP + Diphosphate (R00434, EC 4.6.1.1). Catalysed by adenylate cyclase: EIM92_21835.
- Guanine <=> GMP. GMP + Diphosphate <=> Guanine + 5-Phospho-alpha-D-ribose 1-diphosphate (R01229, EC 2.4.2.22, 2.4.2.8). Catalysed by hypoxanthine phosphoribosyltransferase: hpt (EIM92_04375); xanthine phosphoribosyltransferase: EIM92_00775, EIM92_18925.
- Xanthine <=> Xanthosine 5'-phosphate. Xanthosine 5'-phosphate + Diphosphate <=> Xanthine + 5-Phospho-alpha-D-ribose 1-diphosphate (R02142, EC 2.4.2.22, 2.4.2.8). Catalysed by hypoxanthine phosphoribosyltransferase: hpt; xanthine phosphoribosyltransferase: EIM92_00775, EIM92_18925.
- Xanthosine 5'-phosphate <=> Xanthosine. Xanthosine 5'-phosphate + H2O <=> Xanthosine + Orthophosphate (R02719, EC 3.1.3.5). Catalysed by 5'-nucleotidase: EIM92_05085, EIM92_19885.
- Xanthosine <=> Xanthine. Xanthosine + Orthophosphate <=> Xanthine + alpha-D-Ribose 1-phosphate (R02297, EC 2.4.2.1). Catalysed by purine-nucleoside phosphorylase: EIM92_13815; purine-nucleoside phosphorylase: deoD.
- dGTP <=> dGMP. dGTP + H2O <=> dGMP + Diphosphate (R01855, EC 3.6.1.-). Catalysed by XTP/dITP diphosphohydrolase: EIM92_20945.
- dGTP <=> Deoxyguanosine. dGTP + H2O <=> Deoxyguanosine + Triphosphate (R01856, EC 3.1.5.1). Catalysed by dGTPase: dgt (EIM92_08520).
- Deoxyguanosine <=> dGMP. dGMP + H2O <=> Deoxyguanosine + Orthophosphate (R01968, EC 3.1.3.5, 3.1.3.89). Catalysed by 5'-nucleotidase: EIM92_05085, EIM92_19885; 5'-deoxynucleotidase: EIM92_19535.
- Deoxyguanosine <=> Guanine. Deoxyguanosine + Orthophosphate <=> Guanine + 2-Deoxy-D-ribose 1-phosphate (R01969, EC 2.4.2.1). Catalysed by purine-nucleoside phosphorylase: EIM92_13815; purine-nucleoside phosphorylase: deoD.
- GTP <=> dGTP. GTP + Formate <=> dGTP + CO2 + H2O (R11633, EC 1.1.98.6). Catalysed by ribonucleoside-triphosphate reductase (formate): EIM92_01185.
- Dihydrofolate <=> Folate. Dihydrofolate + NAD+ <=> Folate + NADH + H+ (R02235, EC 1.5.1.3). Catalysed by dihydrofolate reductase: EIM92_15605.
- Folate <=> Tetrahydrofolate. Tetrahydrofolate + 2 NAD+ <=> Folate + 2 NADH + 2 H+ (R00937, EC 1.5.1.3). Catalysed by dihydrofolate reductase: EIM92_15605.
- Tetrahydrofolate <=> 10-Formyltetrahydrofolate. 10-Formyltetrahydrofolate + H2O <=> Formate + Tetrahydrofolate (R00944, EC 3.5.1.10). Catalysed by formyltetrahydrofolate deformylase: purU (EIM92_20755).
- Folinic acid <=> 5,10-Methenyltetrahydrofolate. ATP + Folinic acid + H+ <=> ADP + Orthophosphate + 5,10-Methenyltetrahydrofolate (R02301, EC 6.3.3.2). Catalysed by 5-formyltetrahydrofolate cyclo-ligase: EIM92_09635.
- Tetrahydrofolate <=> 10-Formyltetrahydrofolate. L-Methionyl-tRNA + 10-Formyltetrahydrofolate <=> Tetrahydrofolate + N-Formylmethionyl-tRNA (R03940, EC 2.1.2.9). Catalysed by methionyl-tRNA formyltransferase: EIM92_13195.
- Tetrahydrofolate <=> 5,10-Methenyltetrahydrofolate. 5'-Phosphoribosylglycinamide + 5,10-Methenyltetrahydrofolate + H2O <=> 5'-Phosphoribosyl-N-formylglycinamide + Tetrahydrofolate (R04326, EC 2.1.2.2). Catalysed by phosphoribosylglycinamide formyltransferase 1: purN.
- Folate <=> Tetrahydrofolate. Tetrahydrofolate + 2 NADP+ <=> Folate + 2 NADPH + 2 H+ (R00940, EC 1.5.1.3). Catalysed by dihydrofolate reductase: EIM92_15605.
- Dihydrofolate <=> Folate. Dihydrofolate + NADP+ <=> Folate + NADPH + H+ (R02236, EC 1.5.1.3). Catalysed by dihydrofolate reductase: EIM92_15605.
- L-Methionine <=> Methanethiol. O-Acetyl-L-homoserine + Methanethiol <=> L-Methionine + Acetate (R00651, EC 2.5.1.49). Catalysed by O-acetylhomoserine (thiol)-lyase: EIM92_08005.
- Thiosulfate <=> Sulfite. Thiosulfate + Cyanide ion <=> Sulfite + Thiocyanate (R01931, EC 2.8.1.1). Catalysed by thiosulfate/3-mercaptopyruvate sulfurtransferase: EIM92_23310.
- Adenosine <=> Adenine. Adenosine + Orthophosphate <=> Adenine + alpha-D-Ribose 1-phosphate (R01561, EC 2.4.2.1). Catalysed by purine-nucleoside phosphorylase: EIM92_13815; purine-nucleoside phosphorylase: deoD; purine-nucleoside/S-methyl-5'-thioadenosine phosphorylase / adenosine deaminase: pgeF.
- AMP <=> Adenine. AMP + Diphosphate <=> Adenine + 5-Phospho-alpha-D-ribose 1-diphosphate (R00190, EC 2.4.2.7). Catalysed by adenine phosphoribosyltransferase: EIM92_10585.
- ATP <=> 3',5'-Cyclic AMP. ATP <=> 3',5'-Cyclic AMP + Diphosphate (R00089, EC 4.6.1.1). Catalysed by adenylate cyclase: EIM92_21835.
- dATP <=> dADP. dATP + Pyruvate <=> dADP + Phosphoenolpyruvate (R01138, EC 2.7.1.40). Catalysed by pyruvate kinase: pyk.
- dADP <=> dAMP. ATP + dAMP <=> ADP + dADP (R01547, EC 2.7.4.3). Catalysed by adenylate kinase: EIM92_07355.
- dAMP <=> Deoxyadenosine. dAMP + H2O <=> Deoxyadenosine + Orthophosphate (R02088, EC 3.1.3.5, 3.1.3.89). Catalysed by 5'-nucleotidase: EIM92_05085, EIM92_19885; 5'-deoxynucleotidase: EIM92_19535.
- Deoxyadenosine <=> Adenine. Deoxyadenosine + Orthophosphate <=> Adenine + 2-Deoxy-D-ribose 1-phosphate (R02557, EC 2.4.2.1). Catalysed by purine-nucleoside phosphorylase: EIM92_13815; purine-nucleoside phosphorylase: deoD.
- ATP <=> dATP. ATP + Formate <=> dATP + CO2 + H2O (R11634, EC 1.1.98.6). Catalysed by ribonucleoside-triphosphate reductase (formate): EIM92_01185.
- Methanesulfonic acid <=> Sulfite. Methanesulfonic acid + Reduced FMN + Oxygen <=> FMN + Sulfite + H2O + Formaldehyde (R10206, EC 1.14.14.34, 1.14.14.5). Catalysed by FMN reductase: ssuE (EIM92_01325).
- L-Methionine <=> L-Methionine S-oxide. L-Methionine + Thioredoxin disulfide + H2O <=> L-Methionine S-oxide + Thioredoxin (R02025, EC 1.8.4.14). Catalysed by L-methionine (R)-S-oxide reductase: EIM92_10705.
- Cob(I)yrinate a,c diamide <=> Adenosyl cobyrinate a,c diamide. Cob(I)yrinate a,c diamide + ATP <=> Adenosyl cobyrinate a,c diamide + Triphosphate (R05220, EC 2.5.1.17). Catalysed by cob(I)alamin adenosyltransferase: EIM92_20175.
- 1-(5'-Phosphoribosyl)-5-amino-4-imidazolecarboxamide <=> 5-Amino-4-imidazolecarboxyamide. 1-(5'-Phosphoribosyl)-5-amino-4-imidazolecarboxamide + Diphosphate <=> 5-Amino-4-imidazolecarboxyamide + 5-Phospho-alpha-D-ribose 1-diphosphate (R04378, EC 2.4.2.7). Catalysed by adenine phosphoribosyltransferase: EIM92_10585.
- Hypoxanthine <=> Adenine. Adenine + H2O <=> Hypoxanthine + Ammonia (R01244, EC 3.5.4.2). Catalysed by adenine deaminase: ade (EIM92_03735), EIM92_15880.
- Hypoxanthine <=> Deoxyinosine. Deoxyinosine + Orthophosphate <=> Hypoxanthine + 2-Deoxy-D-ribose 1-phosphate (R02748, EC 2.4.2.1). Catalysed by purine-nucleoside phosphorylase: EIM92_13815; purine-nucleoside phosphorylase: deoD.
- IMP <=> Hypoxanthine. IMP + Diphosphate <=> Hypoxanthine + 5-Phospho-alpha-D-ribose 1-diphosphate (R01132, EC 2.4.2.8). Catalysed by hypoxanthine phosphoribosyltransferase: hpt.
- Dimethylallyl diphosphate <=> tRNA containing 6-isopentenyladenosine. Dimethylallyl diphosphate + tRNA adenine <=> Diphosphate + tRNA containing 6-isopentenyladenosine (R01122, EC 2.5.1.75). Catalysed by tRNA dimethylallyltransferase: miaA (EIM92_15305).
- 3-Methyl-2-oxobutanoic acid <=> [Dihydrolipoyllysine-residue (2-methylpropanoyl)transferase] S-(2-methylpropanoyl)dihydrolipoyllysine. 3-Methyl-2-oxobutanoic acid + Enzyme N6-(lipoyl)lysine <=> [Dihydrolipoyllysine-residue (2-methylpropanoyl)transferase] S-(2-methylpropanoyl)dihydrolipoyllysine + CO2 (R01701, EC 1.2.4.4). Catalysed by 2-oxoisovalerate dehydrogenase E1 component subunit alpha: EIM92_13720; 2-oxoisovalerate dehydrogenase E1 component subunit beta: EIM92_13725.
- 2-Oxobutanoate <=> Propanoyl-CoA. 2 Oxidized ferredoxin + 2-Oxobutanoate + CoA <=> 2 Reduced ferredoxin + Propanoyl-CoA + CO2 + 2 H+ (R01199, EC 1.2.7.1). Catalysed by pyruvate ferredoxin oxidoreductase alpha subunit: EIM92_17375; pyruvate ferredoxin oxidoreductase gamma subunit: EIM92_17380.
- 2-Oxobutanoate <=> Propanoyl-CoA. 2-Oxobutanoate + CoA <=> Propanoyl-CoA + Formate (R06987, EC 2.3.1.54). Catalysed by formate C-acetyltransferase: pflB.
- 2-Oxobutanoate <=> 2-(alpha-Hydroxypropyl)thiamine diphosphate. 2-Oxobutanoate + Thiamin diphosphate <=> 2-(alpha-Hydroxypropyl)thiamine diphosphate + CO2 (R10996, EC 1.2.4.4). Catalysed by 2-oxoisovalerate dehydrogenase E1 component subunit alpha: EIM92_13720; 2-oxoisovalerate dehydrogenase E1 component subunit beta: EIM92_13725.
- 2-(alpha-Hydroxypropyl)thiamine diphosphate <=> Enzyme N6-(S-propyldihydrolipoyl)lysine. 2-(alpha-Hydroxypropyl)thiamine diphosphate + Enzyme N6-(lipoyl)lysine <=> Enzyme N6-(S-propyldihydrolipoyl)lysine + Thiamin diphosphate (R10997, EC 1.2.4.4). Catalysed by 2-oxoisovalerate dehydrogenase E1 component subunit alpha: EIM92_13720; 2-oxoisovalerate dehydrogenase E1 component subunit beta: EIM92_13725.
- (S)-3-Methyl-2-oxopentanoic acid <=> [Dihydrolipoyllysine-residue (2-methylpropanoyl)transferase] S-(2-methylbutanoyl)dihydrolipoyllysine. (S)-3-Methyl-2-oxopentanoic acid + Enzyme N6-(lipoyl)lysine <=> [Dihydrolipoyllysine-residue (2-methylpropanoyl)transferase] S-(2-methylbutanoyl)dihydrolipoyllysine + CO2 (R04225, EC 1.2.4.4). Catalysed by 2-oxoisovalerate dehydrogenase E1 component subunit alpha: EIM92_13720; 2-oxoisovalerate dehydrogenase E1 component subunit beta: EIM92_13725.
- (S)-2-Methylbutanoyl-CoA <=> [Dihydrolipoyllysine-residue (2-methylpropanoyl)transferase] S-(2-methylbutanoyl)dihydrolipoyllysine. (S)-2-Methylbutanoyl-CoA + Enzyme N6-(dihydrolipoyl)lysine <=> CoA + [Dihydrolipoyllysine-residue (2-methylpropanoyl)transferase] S-(2-methylbutanoyl)dihydrolipoyllysine (R03174, EC 2.3.1.168). Catalysed by 2-oxoisovalerate dehydrogenase E2 component (dihydrolipoyl transacylase): EIM92_13730.
- alpha-D-Glucose <=> D-Fructose (R00878, EC 5.3.1.5). Catalysed by xylose isomerase: xylA (EIM92_02610).
- D-Fructose <=> D-Fructose 6-phosphate. ATP + D-Fructose <=> ADP + D-Fructose 6-phosphate (R00760, EC 2.7.1.4). Catalysed by fructokinase: EIM92_02905, EIM92_03320, EIM92_16020.
- D-Fructose 1-phosphate <=> Glycerone phosphate. D-Fructose 1-phosphate <=> Glycerone phosphate + D-Glyceraldehyde (R02568, EC 4.1.2.13). Catalysed by fructose-bisphosphate aldolase, class II: fba.
- D-Fructose 1-phosphate <=> D-Fructose 1,6-bisphosphate. ATP + D-Fructose 1-phosphate <=> ADP + D-Fructose 1,6-bisphosphate (R13203, EC 2.7.1.56). Catalysed by 1-phosphofructokinase: pfkB (EIM92_16875).
- D-Mannose <=> D-Mannose 6-phosphate. Protein N(pi)-phospho-L-histidine + D-Mannose <=> Protein histidine + D-Mannose 6-phosphate (R02630, EC 2.7.1.191). Catalysed by mannose PTS system EIIBCA component: EIM92_22715.
- D-Fructose <=> D-Fructose 1-phosphate. Protein N(pi)-phospho-L-histidine + D-Fructose <=> Protein histidine + D-Fructose 1-phosphate (R03232, EC 2.7.1.202). Catalysed by fructose PTS system EIIBC or EIIC component: EIM92_16870.
- alpha-D-Glucose <=> beta-D-Glucose (R01602, EC 5.1.3.3). Catalysed by aldose 1-epimerase: EIM92_08635, EIM92_18240.
- beta-D-Glucose <=> beta-D-Glucose 6-phosphate. ATP + beta-D-Glucose <=> ADP + beta-D-Glucose 6-phosphate (R01600, EC 2.7.1.2). Catalysed by glucokinase: EIM92_03795, EIM92_12840.
- alpha-D-Glucose <=> Dextrin. Dextrin + H2O <=> D-Glucose + Dextrin (R01791, EC 3.2.1.10). Catalysed by oligo-1,6-glucosidase: EIM92_17055.
- alpha-D-Glucose 6-phosphate <=> alpha-D-Glucose. Protein N(pi)-phospho-L-histidine + D-Glucose <=> Protein histidine + alpha-D-Glucose 6-phosphate (R02738, EC 2.7.1.199). Catalysed by glucose PTS system EIICBA or EIICB component: EIM92_10890.
- CTP <=> CMP. CTP + H2O <=> CMP + Diphosphate (R00515, EC 3.6.1.-). Catalysed by nucleoside triphosphate pyrophosphatase: EIM92_10210.
- CMP <=> Cytidine. CMP + H2O <=> Cytidine + Orthophosphate (R00511, EC 3.1.3.5). Catalysed by 5'-nucleotidase: EIM92_05085, EIM92_19885.
- Cytidine <=> Uridine. Cytidine + H2O <=> Uridine + Ammonia (R01878, EC 3.5.4.5). Catalysed by cytidine deaminase: EIM92_05075, EIM92_12340.
- Uracil <=> Cytosine. Cytosine + H2O <=> Uracil + Ammonia (R00974, EC 3.5.4.1). Catalysed by cytosine/creatinine deaminase: EIM92_03360.
- Cytidine <=> Cytosine. Cytidine + Orthophosphate <=> Cytosine + alpha-D-Ribose 1-phosphate (R02296, EC 2.4.2.2). Catalysed by pyrimidine-nucleoside phosphorylase: EIM92_05065, EIM92_07885.
- CDP <=> CMP. ATP + CMP <=> ADP + CDP (R00512, EC 2.7.4.25). Catalysed by CMP/dCMP kinase: EIM92_14115.
- dUDP <=> dUMP. ATP + dUMP <=> ADP + dUDP (R02098, EC 2.7.4.9). Catalysed by dTMP kinase: EIM92_04580.
- dUMP <=> dCMP. dCMP + H2O <=> dUMP + Ammonia (R01663, EC 3.5.4.12). Catalysed by dCMP deaminase: EIM92_12065.
- dUTP <=> UTP. UTP + Formate <=> dUTP + CO2 + H2O (R11635, EC 1.1.98.6). Catalysed by ribonucleoside-triphosphate reductase (formate): EIM92_01185.
- CTP <=> dCTP. CTP + Formate <=> dCTP + CO2 + H2O (R11636, EC 1.1.98.6). Catalysed by ribonucleoside-triphosphate reductase (formate): EIM92_01185.
